Path2Models BMID000000141462: C5-Branched dibasic acid metabolism
Organism: Cellulophaga lytica (strain ATCC 23178 / DSM 7489 / JCM 8516 / NBRC 14961 / NCIMB 1423 / VKM B-1433 / Cy l20)
5 reactions and 9 genes.
The model assigns no subsystems; reactions are grouped by the KEGG pathway of their KEGG reaction, so a group may be only a fragment of its pathway. Arrows are two-way because the pipeline did not curate directions.

1. R03898 (MNXR15483_i), EC 4.2.1.35
   H2O + citraconate(2-) ⇌ D-erythro-3-methylmalate(2-)  (intracellular)
   Genes: leuD [Celly_2758] or leuC [Celly_2759]

2. (2R,3S)-3-methylmalate:NAD+ oxidoreductase (MNXR14719_i), EC 1.1.1.85, 1.1.1.n5
   NADH(2-) + CO(2) + 2-oxobutanoate ⇌ D-erythro-3-methylmalate(2-) + NAD(+)  (intracellular)
   Genes: leuB [Celly_2671] or leuB [Celly_2756]

3. (R)-2-Methylmalate hydro-lyase (MNXR7636_i), EC 4.2.1.35
   H2O + citraconate(2-) ⇌ D-citramalate(2-)  (intracellular)
   Genes: leuD [Celly_2758] or leuC [Celly_2759]

4. pyruvate:pyruvate acetaldehydetransferase (decarboxylating) (MNXR392_i), EC 2.2.1.6, 4.1.3.18
   H(+) + 2 pyruvate ⇌ CO(2) + 2-acetyllactate  (intracellular)
   Genes: ilvB [Celly_2747] or ilvN [Celly_2748] or MetaCyc_GHJM_2801_MONOMER or MetaCyc_GHJM_2800_MONOMER

5. Itaconate:CoA ligase (ADP-forming) (MNXR3139_i), EC 6.2.1.5
   CoA + itaconate(2-) + ATP ⇌ itaconyl-CoA(5-) + ADP + phosphate  (intracellular)
   Genes: sucC [Celly_0104] or sucD [Celly_2964]